Pyrimidine synthesis in Bacillus mycoides DSM 2048
Subsystem of AGORA2 Bacillus mycoides DSM 2048, a genome-scale metabolic model of Bacillus mycoides DSM 2048, version 2.01. It holds 22 reactions and 17 genes.

- 2 ATP + L-glutamine + H2O + Bicarbonate -> 2 ADP + Carbamoyl phosphate + L-glutamate + 2 H+ + phosphate in the cytosol. Carbamoyl-Phosphate Synthase (Glutamine-Hydrolysing) (EC 6.3.5.5), encoded by 526997.3.4005_4.peg or 526997.3.4006_1.peg.
- L-aspartate + Carbamoyl phosphate -> N-Carbamoyl-L-aspartate + H+ + phosphate in the cytosol. aspartate carbamoyltransferase (EC 2.1.3.2), encoded by 526997.3.4003_5.peg.
- (S)-dihydroorotate + H2O <-> N-Carbamoyl-L-aspartate + H+ in the cytosol. Dihydroorotase (EC 3.5.2.3), encoded by 526997.3.4004_6.peg.
- ATP + L-glutamine + H2O + UTP -> ADP + CTP + L-glutamate + 2 H+ + phosphate in the cytosol. CTP Synthase (Glutamine) (EC 6.3.4.2), encoded by 526997.3.5521_19.peg.
- Orotate + 5-Phospho-alpha-D-ribose 1-diphosphate -> Orotidine 5-phosphate + Diphosphate in the cytosol. Orotidine-5-phosphate pyrophosphate phosphoribosyltransferase (EC 2.4.2.10), encoded by 526997.3.4010_13.peg.
- H+ + Orotidine 5-phosphate -> CO2 + UMP in the cytosol. Orotidine-5-Phosphate Decarboxylase (EC 4.1.1.23), encoded by 526997.3.4009_14.peg.
- GTP + Thymidine -> dTMP + GDP + H+ in the cytosol. thymidine kinase GTPThymidine (EC 2.7.1.21), no gene assigned.
- ATP + Uridine -> ADP + H+ + UMP in the cytosol. Uridine Kinase (ATP:Uridine) (EC 2.7.1.213, 2.7.1.48), encoded by g.2087.peg.4648 or (g.2087.peg.2050 or g.2087.peg.2668).
- Cytidine + dCTP -> CMP + dCDP + H+ in the cytosol. cytidine kinase (dCTP:Cytidine) (EC 2.7.1.48), encoded by g.2087.peg.4648.
- Cytidine + dUTP -> CMP + dUDP + H+ in the cytosol. cytidine kinase (dUTP:Cytidine) (EC 2.7.1.48), encoded by g.2087.peg.4648.
- Cytidine + dATP -> CMP + dADP + H+ in the cytosol. cytidine kinase (dATP:Cytidine) (EC 2.7.1.48), encoded by g.2087.peg.4648.
- Cytidine + dGTP -> CMP + dGDP + H+ in the cytosol. cytidine kinase (dGTP:Cytidine) (EC 2.7.1.48), encoded by g.2087.peg.4648.
- Cytidine + dTTP -> CMP + dTDP + H+ in the cytosol. cytidine kinase (dTTP:Cytidine) (EC 2.7.1.48), encoded by g.2087.peg.4648.
- GTP + Uridine -> GDP + H+ + UMP in the cytosol. uridine kinase (GTP:Uridine) (EC 2.7.1.48), encoded by g.2087.peg.4648 or (g.2087.peg.2050 or g.2087.peg.2668).
- ITP(3-) + Uridine -> H+ + IDP(3-) + UMP in the cytosol. uridine kinase (ITP:Uridine) (EC 2.7.1.48), encoded by g.2087.peg.4648 or (g.2087.peg.2668 or g.2087.peg.2050).
- Uridine + UTP -> H+ + UDP + UMP in the cytosol. uridine kinase (UTP:Uridine) (EC 2.7.1.48), encoded by g.2087.peg.4648.
- dCTP + Uridine -> dCDP + H+ + UMP in the cytosol. uridine kinase (dCTP:Uridine) (EC 2.7.1.48), encoded by g.2087.peg.4648.
- dUTP + Uridine -> dUDP + H+ + UMP in the cytosol. uridine kinase (dUTP:Uridine) (EC 2.7.1.48), encoded by g.2087.peg.4648.
- dATP + Uridine -> dADP + H+ + UMP in the cytosol. uridine kinase (dATP:Uridine) (EC 2.7.1.48), encoded by g.2087.peg.4648.
- dGTP + Uridine -> dGDP + H+ + UMP in the cytosol. uridine kinase (dGTP:Uridine) (EC 2.7.1.48), encoded by g.2087.peg.4648.
- dTTP + Uridine -> dTDP + H+ + UMP in the cytosol. uridine kinase (dTTP:Uridine) (EC 2.7.1.48), encoded by g.2087.peg.4648.
- alpha-D-Ribose 5-phosphate + uracil <-> H2O + Pseudouridine 5-phosphate in the cytosol. yUMP synthetase (EC 4.2.1.70), encoded by (g.2087.peg.3872 and (g.2087.peg.1767 or g.2087.peg.4997 or g.2087.peg.1615)) or (unknown gene and g.2087.peg.411 and unknown genes and g.2087.peg.4146 and g.2087.peg.3011).